Pathway: Metabolic pathways - Fragaria vesca (woodland strawberry) (part 3 of 12)
KEGG pathway fve01100
Organism: Fragaria vesca (woodland strawberry) (Eukaryotes > Plants > Eudicots > Rose family)
Genes are placed on KEGG's reference pathway by orthology. The organism may not use every step.

Histidine biosynthesis, PRPP => histidine (module M00026, complete in this genome)
(5) N-(5'-Phospho-D-1'-ribulosylformimino)-5-amino-1-(5''-phospho-D-ribosyl)-4-imidazolecarboxamide <=> D-erythro-1-(Imidazol-4-yl)glycerol 3-phosphate. N-(5'-Phospho-D-1'-ribulosylformimino)-5-amino-1-(5''-phospho-D-ribosyl)-4-imidazolecarboxamide + L-Glutamine <=> D-erythro-1-(Imidazol-4-yl)glycerol 3-phosphate + 1-(5'-Phosphoribosyl)-5-amino-4-imidazolecarboxamide + L-Glutamate (R04558, EC 4.3.2.10). Catalysed by imidazole glycerol-phosphate synthase: 101293002.
(6) D-erythro-1-(Imidazol-4-yl)glycerol 3-phosphate <=> 3-(Imidazol-4-yl)-2-oxopropyl phosphate. D-erythro-1-(Imidazol-4-yl)glycerol 3-phosphate <=> 3-(Imidazol-4-yl)-2-oxopropyl phosphate + H2O (R03457, EC 4.2.1.19). Catalysed by imidazoleglycerol-phosphate dehydratase: 101306235.
(7) 3-(Imidazol-4-yl)-2-oxopropyl phosphate <=> L-Histidinol phosphate. L-Histidinol phosphate + 2-Oxoglutarate <=> 3-(Imidazol-4-yl)-2-oxopropyl phosphate + L-Glutamate (R03243, EC 2.6.1.9). Catalysed by histidinol-phosphate aminotransferase: 101311613.
(8) L-Histidinol phosphate <=> L-Histidinol. L-Histidinol phosphate + H2O <=> L-Histidinol + Orthophosphate (R03013, EC 3.1.3.15). Catalysed by inositol-phosphate phosphatase / L-galactose 1-phosphate phosphatase / histidinol-phosphatase: 101290997.
(9) L-Histidinol <=> L-Histidinal. L-Histidinol + NAD+ <=> L-Histidinal + NADH + H+ (R03012, EC 1.1.1.23). Catalysed by histidinol dehydrogenase: 101306121.
(10) L-Histidinal <=> L-Histidine. L-Histidinal + H2O + NAD+ <=> L-Histidine + NADH + H+ (R01163, EC 1.1.1.23). Catalysed by histidinol dehydrogenase: 101306121.

De novo purine biosynthesis, PRPP + glutamine => IMP (module M00048, complete in this genome)
(1) 5-Phospho-alpha-D-ribose 1-diphosphate + L-Glutamine <=> 5-Phosphoribosylamine. 5-Phosphoribosylamine + Diphosphate + L-Glutamate <=> L-Glutamine + 5-Phospho-alpha-D-ribose 1-diphosphate + H2O (R01072, EC 2.4.2.14). Catalysed by amidophosphoribosyltransferase: 101311920, 101315099.
(2) 5-Phosphoribosylamine <=> 5'-Phosphoribosylglycinamide. ATP + 5-Phosphoribosylamine + Glycine <=> ADP + Orthophosphate + 5'-Phosphoribosylglycinamide (R04144, EC 6.3.4.13). Catalysed by phosphoribosylamine---glycine ligase: 101297972.
(3) 5'-Phosphoribosylglycinamide <=> 5'-Phosphoribosyl-N-formylglycinamide. 10-Formyltetrahydrofolate + 5'-Phosphoribosylglycinamide <=> Tetrahydrofolate + 5'-Phosphoribosyl-N-formylglycinamide (R04325, EC 2.1.2.2). Catalysed by phosphoribosylglycinamide formyltransferase: 101301298.
(4) 5'-Phosphoribosyl-N-formylglycinamide <=> 2-(Formamido)-N1-(5'-phosphoribosyl)acetamidine. ATP + 5'-Phosphoribosyl-N-formylglycinamide + L-Glutamine + H2O <=> ADP + Orthophosphate + 2-(Formamido)-N1-(5'-phosphoribosyl)acetamidine + L-Glutamate (R04463, EC 6.3.5.3). Catalysed by phosphoribosylformylglycinamidine synthase: 101292510.
(5) 2-(Formamido)-N1-(5'-phosphoribosyl)acetamidine <=> Aminoimidazole ribotide. ATP + 2-(Formamido)-N1-(5'-phosphoribosyl)acetamidine <=> ADP + Orthophosphate + Aminoimidazole ribotide (R04208, EC 6.3.3.1). Catalysed by phosphoribosylformylglycinamidine cyclo-ligase: 101315087.
(6) Aminoimidazole ribotide <=> 5-Carboxyamino-1-(5-phospho-D-ribosyl)imidazole. Reaction R07404. No gene is listed for this step.
(7) 5-Carboxyamino-1-(5-phospho-D-ribosyl)imidazole <=> 1-(5-Phospho-D-ribosyl)-5-amino-4-imidazolecarboxylate. Reaction R07405. No gene is listed for this step.
Alternative to steps 6-7: Aminoimidazole ribotide <=> 1-(5-Phospho-D-ribosyl)-5-amino-4-imidazolecarboxylate. 1-(5-Phospho-D-ribosyl)-5-amino-4-imidazolecarboxylate <=> Aminoimidazole ribotide + CO2 (R04209, EC 4.1.1.21). Catalysed by phosphoribosylaminoimidazole carboxylase: 101294659.
(8) 1-(5-Phospho-D-ribosyl)-5-amino-4-imidazolecarboxylate <=> 1-(5'-Phosphoribosyl)-5-amino-4-(N-succinocarboxamide)-imidazole. ATP + 1-(5-Phospho-D-ribosyl)-5-amino-4-imidazolecarboxylate + L-Aspartate <=> ADP + Orthophosphate + 1-(5'-Phosphoribosyl)-5-amino-4-(N-succinocarboxamide)-imidazole (R04591, EC 6.3.2.6). Catalysed by phosphoribosylaminoimidazole-succinocarboxamide synthase: 101308969.
(9) 1-(5'-Phosphoribosyl)-5-amino-4-(N-succinocarboxamide)-imidazole <=> 1-(5'-Phosphoribosyl)-5-amino-4-imidazolecarboxamide. 1-(5'-Phosphoribosyl)-5-amino-4-(N-succinocarboxamide)-imidazole <=> Fumarate + 1-(5'-Phosphoribosyl)-5-amino-4-imidazolecarboxamide (R04559, EC 4.3.2.2). Catalysed by adenylosuccinate lyase: 101290869, 101308775.
(10) 1-(5'-Phosphoribosyl)-5-amino-4-imidazolecarboxamide <=> 1-(5'-Phosphoribosyl)-5-formamido-4-imidazolecarboxamide. 10-Formyltetrahydrofolate + 1-(5'-Phosphoribosyl)-5-amino-4-imidazolecarboxamide <=> Tetrahydrofolate + 1-(5'-Phosphoribosyl)-5-formamido-4-imidazolecarboxamide (R04560, EC 2.1.2.3). Catalysed by phosphoribosylaminoimidazolecarboxamide formyltransferase / IMP cyclohydrolase: 101294693, 101314502.
(11) 1-(5'-Phosphoribosyl)-5-formamido-4-imidazolecarboxamide <=> IMP. IMP + H2O <=> 1-(5'-Phosphoribosyl)-5-formamido-4-imidazolecarboxamide (R01127, EC 3.5.4.10). Catalysed by phosphoribosylaminoimidazolecarboxamide formyltransferase / IMP cyclohydrolase: 101294693, 101314502.

Methionine salvage pathway (module M00034, complete in this genome)
(1) L-Methionine <=> S-Adenosyl-L-methionine. Orthophosphate + Diphosphate + S-Adenosyl-L-methionine <=> ATP + L-Methionine + H2O (R00177, EC 2.5.1.6). Catalysed by S-adenosylmethionine synthetase: 101291090, 101293695, 101298919, 101313011.
(2) S-Adenosyl-L-methionine <=> S-Adenosylmethioninamine. S-Adenosyl-L-methionine + H+ <=> S-Adenosylmethioninamine + CO2 (R00178, EC 4.1.1.50). Catalysed by S-adenosylmethionine decarboxylase: 101292400, 101300649, 105349241.
(3) S-Adenosylmethioninamine <=> 5'-Methylthioadenosine. S-Adenosylmethioninamine + Putrescine <=> 5'-Methylthioadenosine + Spermidine (R01920, EC 2.5.1.16). Catalysed by spermidine synthase: 101292315, 101308515, 101311471.
(4) 5'-Methylthioadenosine <=> 5-Methylthio-D-ribose. 5'-Methylthioadenosine + H2O <=> Adenine + 5-Methylthio-D-ribose (R01401, EC 3.2.2.16). Catalysed by 5'-methylthioadenosine nucleosidase: 101300865.
(5) 5-Methylthio-D-ribose <=> S-Methyl-5-thio-D-ribose 1-phosphate. ATP + 5-Methylthio-D-ribose <=> ADP + S-Methyl-5-thio-D-ribose 1-phosphate (R04143, EC 2.7.1.100). Catalysed by 5-methylthioribose kinase: 101291261.
(6) S-Methyl-5-thio-D-ribose 1-phosphate <=> S-Methyl-5-thio-D-ribulose 1-phosphate (R04420, EC 5.3.1.23). Catalysed by methylthioribose-1-phosphate isomerase: 101299701.
(7) S-Methyl-5-thio-D-ribulose 1-phosphate <=> 2,3-Diketo-5-methylthiopentyl-1-phosphate. S-Methyl-5-thio-D-ribulose 1-phosphate <=> 2,3-Diketo-5-methylthiopentyl-1-phosphate + H2O (R07392, EC 4.2.1.109). Catalysed by methylthioribulose 1-phosphate dehydratase / enolase-phosphatase E1: 101301667.
(8) 2,3-Diketo-5-methylthiopentyl-1-phosphate <=> 2-Hydroxy-3-keto-5-methylthiopentenyl-1-phosphate. Reaction R07393. No gene is listed for this step.
(9) 2-Hydroxy-3-keto-5-methylthiopentenyl-1-phosphate <=> 1,2-Dihydroxy-5-(methylthio)pent-1-en-3-one. Reaction R07394. No gene is listed for this step.
Alternative to steps 8-9: 2,3-Diketo-5-methylthiopentyl-1-phosphate <=> 1,2-Dihydroxy-5-(methylthio)pent-1-en-3-one. 2,3-Diketo-5-methylthiopentyl-1-phosphate + H2O <=> 1,2-Dihydroxy-5-(methylthio)pent-1-en-3-one + Orthophosphate (R07395, EC 3.1.3.77). Catalysed by methylthioribulose 1-phosphate dehydratase / enolase-phosphatase E1: 101301667.
(10) 1,2-Dihydroxy-5-(methylthio)pent-1-en-3-one <=> 4-Methylthio-2-oxobutanoic acid. 1,2-Dihydroxy-5-(methylthio)pent-1-en-3-one + Oxygen <=> 4-Methylthio-2-oxobutanoic acid + Formate (R07364, EC 1.13.11.54). Catalysed by 1,2-dihydroxy-3-keto-5-methylthiopentene dioxygenase: 101296477, 101296762.
(11) 4-Methylthio-2-oxobutanoic acid => L-Methionine. 4-Methylthio-2-oxobutanoic acid + L-Glutamate <=> L-Methionine + 2-Oxoglutarate (R07396, EC 2.6.1.5). Catalysed by tyrosine aminotransferase: 101295974, 101305385, 101306248. Alternatively: L-Glutamine + 4-Methylthio-2-oxobutanoic acid <=> 2-Oxoglutaramate + L-Methionine (R12507, EC 2.6.1.117). Catalysed by L-glutamine---4-(methylsulfanyl)-2-oxobutanoate aminotransferase: 101298764.

Heme biosynthesis, plants and bacteria, glutamate => heme (module M00121, complete in this genome)
(1) L-Glutamate <=> L-Glutamyl-tRNA(Glu). tRNA(Glu) + L-Glutamate + ATP <=> L-Glutamyl-tRNA(Glu) + Diphosphate + AMP (R05578, EC 6.1.1.17). Catalysed by glutamyl-tRNA synthetase: 101292363, 101296571, 101311103.
(2) L-Glutamyl-tRNA(Glu) <=> (S)-4-Amino-5-oxopentanoate. L-Glutamyl-tRNA(Glu) + NADPH + H+ <=> (S)-4-Amino-5-oxopentanoate + tRNA(Glu) + NADP+ (R04109, EC 1.2.1.70). Catalysed by glutamyl-tRNA reductase: 101302076, 101310196.
(3) (S)-4-Amino-5-oxopentanoate <=> 5-Aminolevulinate. 5-Aminolevulinate <=> (S)-4-Amino-5-oxopentanoate (R02272, EC 5.4.3.8). Catalysed by glutamate-1-semialdehyde 2,1-aminomutase: 101294062.
(4) 5-Aminolevulinate <=> Porphobilinogen. 2 5-Aminolevulinate <=> Porphobilinogen + 2 H2O (R00036, EC 4.2.1.24). Catalysed by porphobilinogen synthase: 101303675.
(5) Porphobilinogen <=> Hydroxymethylbilane. 4 Porphobilinogen + H2O <=> Hydroxymethylbilane + 4 Ammonia (R00084, EC 2.5.1.61). Catalysed by hydroxymethylbilane synthase: 101297871, 101313794.
(6) Hydroxymethylbilane <=> Uroporphyrinogen III. Hydroxymethylbilane <=> Uroporphyrinogen III + H2O (R03165, EC 4.2.1.75). Catalysed by uroporphyrinogen-III synthase: 101313861.
(7) Uroporphyrinogen III <=> Coproporphyrinogen III. Uroporphyrinogen III <=> Coproporphyrinogen III + 4 CO2 (R03197, EC 4.1.1.37). Catalysed by uroporphyrinogen decarboxylase: 101298098, 101299710.
(8) Coproporphyrinogen III <=> Protoporphyrinogen IX. Coproporphyrinogen III + Oxygen <=> Protoporphyrinogen IX + 2 CO2 + 2 H2O (R03220, EC 1.3.3.3). Catalysed by coproporphyrinogen III oxidase: 101315071.
(9) Protoporphyrinogen IX <=> Protoporphyrin. Protoporphyrinogen IX + 3 Oxygen <=> Protoporphyrin + 3 Hydrogen peroxide (R03222, EC 1.3.3.4). Catalysed by protoporphyrinogen/coproporphyrinogen III oxidase: 101295835, 101301051.
(10) Protoporphyrin <=> Heme. Protoporphyrin + Fe2+ <=> Heme + 2 H+ (R00310, EC 4.98.1.1). Catalysed by protoporphyrin/coproporphyrin ferrochelatase: 101304443, 101305768.

Phylloquinone biosynthesis, chorismate (+ phytyl-PP) => phylloquinol (module M00932, complete in this genome)
(1) Chorismate <=> Isochorismate (R01717, EC 5.4.4.2). Catalysed by menaquinone-specific isochorismate synthase: 101314096; isochorismate synthase / 2-succinyl-5-enolpyruvyl-6-hydroxy-3-cyclohexene-1-carboxylate synthase / 2-succinyl-6-hydroxy-2,4-cyclohexadiene-1-carboxylate synthase / o-succinylbenzoate synthase: 101297638.
(2) Isochorismate <=> 2-Succinyl-5-enolpyruvyl-6-hydroxy-3-cyclohexene-1-carboxylate. Isochorismate + 2-Oxoglutarate <=> 2-Succinyl-5-enolpyruvyl-6-hydroxy-3-cyclohexene-1-carboxylate + CO2 (R08165, EC 2.2.1.9). Catalysed by isochorismate synthase / 2-succinyl-5-enolpyruvyl-6-hydroxy-3-cyclohexene-1-carboxylate synthase / 2-succinyl-6-hydroxy-2,4-cyclohexadiene-1-carboxylate synthase / o-succinylbenzoate synthase: 101297638.
(3) 2-Succinyl-5-enolpyruvyl-6-hydroxy-3-cyclohexene-1-carboxylate <=> (1R,6R)-6-Hydroxy-2-succinylcyclohexa-2,4-diene-1-carboxylate. 2-Succinyl-5-enolpyruvyl-6-hydroxy-3-cyclohexene-1-carboxylate <=> (1R,6R)-6-Hydroxy-2-succinylcyclohexa-2,4-diene-1-carboxylate + Pyruvate (R08166, EC 4.2.99.20). Catalysed by isochorismate synthase / 2-succinyl-5-enolpyruvyl-6-hydroxy-3-cyclohexene-1-carboxylate synthase / 2-succinyl-6-hydroxy-2,4-cyclohexadiene-1-carboxylate synthase / o-succinylbenzoate synthase: 101297638.
(4) (1R,6R)-6-Hydroxy-2-succinylcyclohexa-2,4-diene-1-carboxylate <=> 2-Succinylbenzoate. 2-Succinylbenzoate + H2O <=> (1R,6R)-6-Hydroxy-2-succinylcyclohexa-2,4-diene-1-carboxylate (R04031, EC 4.2.1.113). Catalysed by isochorismate synthase / 2-succinyl-5-enolpyruvyl-6-hydroxy-3-cyclohexene-1-carboxylate synthase / 2-succinyl-6-hydroxy-2,4-cyclohexadiene-1-carboxylate synthase / o-succinylbenzoate synthase: 101297638.
(5) 2-Succinylbenzoate <=> 2-Succinylbenzoyl-CoA. ATP + 2-Succinylbenzoate + CoA <=> AMP + Diphosphate + 2-Succinylbenzoyl-CoA (R04030, EC 6.2.1.26). Catalysed by o-succinylbenzoate---CoA ligase: 101295406.
(6) 2-Succinylbenzoyl-CoA <=> 1,4-Dihydroxy-2-naphthoyl-CoA. 2-Succinylbenzoyl-CoA <=> 1,4-Dihydroxy-2-naphthoyl-CoA + H2O (R07263, EC 4.1.3.36). Catalysed by naphthoate synthase: 101305839.
(7) 1,4-Dihydroxy-2-naphthoyl-CoA <=> 1,4-Dihydroxy-2-naphthoate. 1,4-Dihydroxy-2-naphthoyl-CoA + H2O <=> 1,4-Dihydroxy-2-naphthoate + CoA (R07262, EC 3.1.2.28). Catalysed by 1,4-dihydroxy-2-naphthoyl-CoA hydrolase: 101304275, 101304565.
(8) 1,4-Dihydroxy-2-naphthoate <=> 2-Carboxy-1,4-naphthoquinone. Reaction R12254. No gene is listed for this step.
(9) 2-Carboxy-1,4-naphthoquinone + Phytyl diphosphate <=> 2-Phytyl-1,4-naphthoquinone. Phytyl diphosphate + 2-Carboxy-1,4-naphthoquinone <=> 2-Phytyl-1,4-naphthoquinone + Diphosphate + CO2 (R12255, EC 2.5.1.130). Catalysed by 2-carboxy-1,4-naphthoquinone phytyltransferase: 101307197.
(10) 2-Phytyl-1,4-naphthoquinone <=> Demethylphylloquinol. 2-Phytyl-1,4-naphthoquinone + NADPH + H+ <=> Demethylphylloquinol + NADP+ (R11061, EC 1.6.5.12). Catalysed by demethylphylloquinone reductase: 101308875.
(11) Demethylphylloquinol <=> Phylloquinol. Demethylphylloquinol + S-Adenosyl-L-methionine <=> Phylloquinol + S-Adenosyl-L-homocysteine (R04994, EC 2.1.1.329). Catalysed by demethylphylloquinol methyltransferase: 101294364, 101304776.

Riboflavin biosynthesis, plants and bacteria, GTP => riboflavin/FMN/FAD (module M00125, complete in this genome)
(1) GTP <=> 2,5-Diamino-6-(5-phospho-D-ribosylamino)pyrimidin-4(3H)-one. GTP + 4 H2O <=> Formate + 2,5-Diamino-6-(5-phospho-D-ribosylamino)pyrimidin-4(3H)-one + 2 Orthophosphate (R00425, EC 3.5.4.25). Catalysed by 3,4-dihydroxy 2-butanone 4-phosphate synthase / GTP cyclohydrolase II: 101302441, 101309087.
(2) 2,5-Diamino-6-(5-phospho-D-ribosylamino)pyrimidin-4(3H)-one <=> 5-Amino-6-(5'-phosphoribosylamino)uracil. 2,5-Diamino-6-(5-phospho-D-ribosylamino)pyrimidin-4(3H)-one + H2O <=> 5-Amino-6-(5'-phosphoribosylamino)uracil + Ammonia (R03459, EC 3.5.4.26). Catalysed by diaminohydroxyphosphoribosylaminopyrimidine deaminase / 5-amino-6-(5-phosphoribosylamino)uracil reductase: 101296216, 101308200, 101312864.
(3) 5-Amino-6-(5'-phosphoribosylamino)uracil <=> 5-Amino-6-(5'-phospho-D-ribitylamino)uracil. 5-Amino-6-(5'-phospho-D-ribitylamino)uracil + NADP+ <=> 5-Amino-6-(5'-phosphoribosylamino)uracil + NADPH + H+ (R03458, EC 1.1.1.193). Catalysed by diaminohydroxyphosphoribosylaminopyrimidine deaminase / 5-amino-6-(5-phosphoribosylamino)uracil reductase: 101296216, 101308200, 101312864.
(4) 5-Amino-6-(5'-phospho-D-ribitylamino)uracil <=> 5-Amino-6-(1-D-ribitylamino)uracil. 5-Amino-6-(5'-phospho-D-ribitylamino)uracil + H2O <=> 5-Amino-6-(1-D-ribitylamino)uracil + Orthophosphate (R07280, EC 3.1.3.104). Catalysed by FMN hydrolase / 5-amino-6-(5-phospho-D-ribitylamino)uracil phosphatase: 101309745; 5-amino-6-(5-phospho-D-ribitylamino)uracil phosphatase: 101304671.
(5) New starting compound: D-Ribulose 5-phosphate <=> L-3,4-Dihydroxybutan-2-one 4-phosphate. D-Ribulose 5-phosphate <=> L-3,4-Dihydroxybutan-2-one 4-phosphate + Formate (R07281, EC 4.1.99.12). Catalysed by 3,4-dihydroxy 2-butanone 4-phosphate synthase / GTP cyclohydrolase II: 101302441, 101309087.
(6) 5-Amino-6-(1-D-ribitylamino)uracil + L-3,4-Dihydroxybutan-2-one 4-phosphate <=> 6,7-Dimethyl-8-(D-ribityl)lumazine. 5-Amino-6-(1-D-ribitylamino)uracil + L-3,4-Dihydroxybutan-2-one 4-phosphate <=> 6,7-Dimethyl-8-(D-ribityl)lumazine + 2 H2O + Orthophosphate (R04457, EC 2.5.1.78). Catalysed by 6,7-dimethyl-8-ribityllumazine synthase: 101305710, 101306078.
(7) 6,7-Dimethyl-8-(D-ribityl)lumazine <=> Riboflavin. 2 6,7-Dimethyl-8-(D-ribityl)lumazine <=> Riboflavin + 5-Amino-6-(1-D-ribitylamino)uracil (R00066, EC 2.5.1.9). Catalysed by riboflavin synthase: 101292712.
(8) Riboflavin <=> FMN. ATP + Riboflavin <=> ADP + FMN (R00549, EC 2.7.1.26). Catalysed by riboflavin kinase / FMN hydrolase: 101293663, 101298052.
(9) FMN <=> FAD. ATP + FMN <=> Diphosphate + FAD (R00161, EC 2.7.7.2). Catalysed by FAD synthetase: 101309924.

Leucine degradation, leucine => acetoacetate + acetyl-CoA (module M00036, complete in this genome)
(1) L-Leucine <=> 4-Methyl-2-oxopentanoate. L-Leucine + 2-Oxoglutarate <=> 4-Methyl-2-oxopentanoate + L-Glutamate (R01090, EC 2.6.1.42). Catalysed by branched-chain amino acid aminotransferase: 101290706, 101291791, 101298362, 101298386, 101298674, 101306476.
(2) 4-Methyl-2-oxopentanoate + Enzyme N6-(lipoyl)lysine => [Dihydrolipoyllysine-residue (2-methylpropanoyl)transferase] S-(3-methylbutanoyl)dihydrolipoyllysine. 4-Methyl-2-oxopentanoate + Thiamin diphosphate <=> 3-Methyl-1-hydroxybutyl-ThPP + CO2 (R07601, EC 1.2.4.4). Catalysed by 2-oxoisovalerate dehydrogenase E1 component subunit alpha: 101315378; 2-oxoisovalerate dehydrogenase E1 component subunit beta: 101311948. Then: 3-Methyl-1-hydroxybutyl-ThPP + Enzyme N6-(lipoyl)lysine <=> [Dihydrolipoyllysine-residue (2-methylpropanoyl)transferase] S-(3-methylbutanoyl)dihydrolipoyllysine + Thiamin diphosphate (R07602, EC 1.2.4.4). Catalysed by 2-oxoisovalerate dehydrogenase E1 component subunit alpha: 101315378; 2-oxoisovalerate dehydrogenase E1 component subunit beta: 101311948.
(3) [Dihydrolipoyllysine-residue (2-methylpropanoyl)transferase] S-(3-methylbutanoyl)dihydrolipoyllysine <=> 3-Methylbutanoyl-CoA + Enzyme N6-(dihydrolipoyl)lysine. 3-Methylbutanoyl-CoA + Enzyme N6-(dihydrolipoyl)lysine <=> CoA + [Dihydrolipoyllysine-residue (2-methylpropanoyl)transferase] S-(3-methylbutanoyl)dihydrolipoyllysine (R04097, EC 2.3.1.168). Catalysed by 2-oxoisovalerate dehydrogenase E2 component (dihydrolipoyl transacylase): 101290753.
(4) Enzyme N6-(dihydrolipoyl)lysine <=> Enzyme N6-(lipoyl)lysine. Reaction R07618 (101293278, 101312911), as in step 6 of module M00009.
(5) From the product of step 3: 3-Methylbutanoyl-CoA <=> 3-Methylcrotonyl-CoA. 3-Methylbutanoyl-CoA + FAD <=> 3-Methylcrotonyl-CoA + FADH2 (R04095, EC 1.3.8.4, 1.3.8.7). Catalysed by acyl-CoA dehydrogenase: 101298511; isovaleryl-CoA dehydrogenase: 101307853.
(6) 3-Methylcrotonyl-CoA <=> 3-Methylglutaconyl-CoA. ATP + 3-Methylcrotonyl-CoA + HCO3- <=> ADP + Orthophosphate + 3-Methylglutaconyl-CoA (R04138, EC 6.4.1.4). Catalysed by 3-methylcrotonyl-CoA carboxylase alpha subunit: 101304729; 3-methylcrotonyl-CoA carboxylase beta subunit: 101291410.
(7) 3-Methylglutaconyl-CoA <=> (S)-3-Hydroxy-3-methylglutaryl-CoA. (S)-3-Hydroxy-3-methylglutaryl-CoA <=> 3-Methylglutaconyl-CoA + H2O (R02085, EC 4.2.1.18). Catalysed by methylglutaconyl-CoA hydratase: 101292604.
(8) (S)-3-Hydroxy-3-methylglutaryl-CoA <=> Acetoacetate. (S)-3-Hydroxy-3-methylglutaryl-CoA <=> Acetyl-CoA + Acetoacetate (R01360, EC 4.1.3.4). Catalysed by hydroxymethylglutaryl-CoA lyase: 101302590, 101308719, 105351650.

C5 isoprenoid biosynthesis, non-mevalonate pathway (module M00096, complete in this genome)
(1) D-Glyceraldehyde 3-phosphate + Pyruvate <=> 1-Deoxy-D-xylulose 5-phosphate. Pyruvate + D-Glyceraldehyde 3-phosphate <=> 1-Deoxy-D-xylulose 5-phosphate + CO2 (R05636, EC 2.2.1.7). Catalysed by 1-deoxy-D-xylulose-5-phosphate synthase: 101290752, 101293163, 101306182.
(2) 1-Deoxy-D-xylulose 5-phosphate <=> 2-C-Methyl-D-erythritol 4-phosphate. 2-C-Methyl-D-erythritol 4-phosphate + NADP+ <=> 1-Deoxy-D-xylulose 5-phosphate + NADPH + H+ (R05688, EC 1.1.1.267). Catalysed by 1-deoxy-D-xylulose-5-phosphate reductoisomerase: 101301390.
(3) 2-C-Methyl-D-erythritol 4-phosphate <=> 4-(Cytidine 5'-diphospho)-2-C-methyl-D-erythritol. 2-C-Methyl-D-erythritol 4-phosphate + CTP <=> 4-(Cytidine 5'-diphospho)-2-C-methyl-D-erythritol + Diphosphate (R05633, EC 2.7.7.60). Catalysed by 2-C-methyl-D-erythritol 4-phosphate cytidylyltransferase: 101293303.
(4) 4-(Cytidine 5'-diphospho)-2-C-methyl-D-erythritol <=> 2-Phospho-4-(cytidine 5'-diphospho)-2-C-methyl-D-erythritol. 4-(Cytidine 5'-diphospho)-2-C-methyl-D-erythritol + ATP <=> 2-Phospho-4-(cytidine 5'-diphospho)-2-C-methyl-D-erythritol + ADP (R05634, EC 2.7.1.148). Catalysed by 4-diphosphocytidyl-2-C-methyl-D-erythritol kinase: 101300311.
(5) 2-Phospho-4-(cytidine 5'-diphospho)-2-C-methyl-D-erythritol <=> 2-C-Methyl-D-erythritol 2,4-cyclodiphosphate. 2-Phospho-4-(cytidine 5'-diphospho)-2-C-methyl-D-erythritol <=> 2-C-Methyl-D-erythritol 2,4-cyclodiphosphate + CMP (R05637, EC 4.6.1.12). Catalysed by 2-C-methyl-D-erythritol 2,4-cyclodiphosphate synthase: 101292211.
(6) 2-C-Methyl-D-erythritol 2,4-cyclodiphosphate <=> 1-Hydroxy-2-methyl-2-butenyl 4-diphosphate. 2-C-Methyl-D-erythritol 2,4-cyclodiphosphate + 2 Reduced ferredoxin <=> 1-Hydroxy-2-methyl-2-butenyl 4-diphosphate + H2O + 2 Oxidized ferredoxin (R08689, EC 1.17.7.1). Catalysed by (E)-4-hydroxy-3-methylbut-2-enyl-diphosphate synthase: 101291219. Alternatively: 1-Hydroxy-2-methyl-2-butenyl 4-diphosphate + H2O + Oxidized flavodoxin <=> 2-C-Methyl-D-erythritol 2,4-cyclodiphosphate + Reduced flavodoxin (R10859, EC 1.17.7.3). Catalysed by (E)-4-hydroxy-3-methylbut-2-enyl-diphosphate synthase: 101291219.
(7) 1-Hydroxy-2-methyl-2-butenyl 4-diphosphate <=> Isopentenyl diphosphate. 1-Hydroxy-2-methyl-2-butenyl 4-diphosphate + 2 Reduced ferredoxin + 2 H+ <=> Isopentenyl diphosphate + 2 Oxidized ferredoxin + H2O (R05884, EC 1.17.7.4). Catalysed by 4-hydroxy-3-methylbut-2-en-1-yl diphosphate reductase: 101303948.
(8) Isopentenyl diphosphate <=> Dimethylallyl diphosphate (R01123, EC 5.3.3.2). Catalysed by isopentenyl-diphosphate Delta-isomerase: 101313998.

Lysine biosynthesis, DAP aminotransferase pathway, aspartate => lysine (module M00527, complete in this genome)
(1) L-Aspartate <=> 4-Phospho-L-aspartate. ATP + L-Aspartate <=> ADP + 4-Phospho-L-aspartate (R00480, EC 2.7.2.4). Catalysed by aspartate kinase: 101302187, 101314248; bifunctional aspartokinase / homoserine dehydrogenase 1: 101292645.
(2) 4-Phospho-L-aspartate <=> L-Aspartate 4-semialdehyde. L-Aspartate 4-semialdehyde + Orthophosphate + NADP+ <=> 4-Phospho-L-aspartate + NADPH + H+ (R02291, EC 1.2.1.11). Catalysed by aspartate-semialdehyde dehydrogenase: 101292991.
(3) L-Aspartate 4-semialdehyde <=> (2S,4S)-4-Hydroxy-2,3,4,5-tetrahydrodipicolinate. L-Aspartate 4-semialdehyde + Pyruvate <=> (2S,4S)-4-Hydroxy-2,3,4,5-tetrahydrodipicolinate + H2O (R10147, EC 4.3.3.7). Catalysed by 4-hydroxy-tetrahydrodipicolinate synthase: 101314987.
(4) (2S,4S)-4-Hydroxy-2,3,4,5-tetrahydrodipicolinate <=> 2,3,4,5-Tetrahydrodipicolinate. 2,3,4,5-Tetrahydrodipicolinate + NAD+ + H2O <=> (2S,4S)-4-Hydroxy-2,3,4,5-tetrahydrodipicolinate + NADH + H+ (R04198, EC 1.17.1.8). Catalysed by 4-hydroxy-tetrahydrodipicolinate reductase: 101312212. Alternatively: 2,3,4,5-Tetrahydrodipicolinate + NADP+ + H2O <=> (2S,4S)-4-Hydroxy-2,3,4,5-tetrahydrodipicolinate + NADPH + H+ (R04199, EC 1.17.1.8). Catalysed by 4-hydroxy-tetrahydrodipicolinate reductase: 101312212.
(5) 2,3,4,5-Tetrahydrodipicolinate <=> LL-2,6-Diaminoheptanedioate. LL-2,6-Diaminoheptanedioate + 2-Oxoglutarate <=> 2,3,4,5-Tetrahydrodipicolinate + L-Glutamate + H2O (R07613, EC 2.6.1.83). Catalysed by LL-diaminopimelate aminotransferase: 101291533, 101304482, 101314036.
(6) LL-2,6-Diaminoheptanedioate <=> meso-2,6-Diaminoheptanedioate (R02735, EC 5.1.1.7). Catalysed by diaminopimelate epimerase: 101314674.
(7) meso-2,6-Diaminoheptanedioate <=> L-Lysine. meso-2,6-Diaminoheptanedioate <=> L-Lysine + CO2 (R00451, EC 4.1.1.20). Catalysed by diaminopimelate decarboxylase: 101310759.

Deoxyribonucleotide biosynthesis, ADP/GDP/CDP/UDP => dATP/dGTP/dCTP/dUTP (module M00053, complete in this genome)
(1) ADP <=> dADP. dADP + Thioredoxin disulfide + H2O <=> Thioredoxin + ADP (R02017, EC 1.17.4.1). Catalysed by ribonucleoside-diphosphate reductase subunit M1: 101311513; ribonucleoside-diphosphate reductase subunit M2: 101294550, 101313532.
(2) dADP <=> dATP. ATP + dADP <=> ADP + dATP (R01137, EC 2.7.4.6). Catalysed by nucleoside-diphosphate kinase: 101301838, 101312573, 105349266.
(3) New starting compound: GDP <=> dGDP. dGDP + Thioredoxin disulfide + H2O <=> GDP + Thioredoxin (R02019, EC 1.17.4.1). Catalysed by ribonucleoside-diphosphate reductase subunit M1: 101311513; ribonucleoside-diphosphate reductase subunit M2: 101294550, 101313532.
(4) dGDP <=> dGTP. ATP + dGDP <=> ADP + dGTP (R01857, EC 2.7.4.6). Catalysed by nucleoside-diphosphate kinase: 101301838, 101312573, 105349266.
(5) New starting compound: CDP <=> dCDP. dCDP + Thioredoxin disulfide + H2O <=> Thioredoxin + CDP (R02024, EC 1.17.4.1). Catalysed by ribonucleoside-diphosphate reductase subunit M1: 101311513; ribonucleoside-diphosphate reductase subunit M2: 101294550, 101313532.
(6) dCDP <=> dCTP. ATP + dCDP <=> ADP + dCTP (R02326, EC 2.7.4.6). Catalysed by nucleoside-diphosphate kinase: 101301838, 101312573, 105349266.
(7) New starting compound: UDP <=> dUDP. dUDP + Thioredoxin disulfide + H2O <=> Thioredoxin + UDP (R02018, EC 1.17.4.1). Catalysed by ribonucleoside-diphosphate reductase subunit M1: 101311513; ribonucleoside-diphosphate reductase subunit M2: 101294550, 101313532.
(8) dUDP <=> dUTP. ATP + dUDP <=> ADP + dUTP (R02331, EC 2.7.4.6). Catalysed by nucleoside-diphosphate kinase: 101301838, 101312573, 105349266.

Ascorbate biosynthesis, plants, fructose-6P => ascorbate (module M00114, complete in this genome)
(1) D-Fructose 6-phosphate <=> D-Mannose 6-phosphate. D-Mannose 6-phosphate <=> D-Fructose 6-phosphate (R00772, EC 5.3.1.8). Catalysed by mannose-6-phosphate isomerase: 101296775, 105351470.
(2) D-Mannose 6-phosphate <=> D-Mannose 1-phosphate (R01818, EC 5.4.2.8). Catalysed by phosphomannomutase: 101310738.
(3) D-Mannose 1-phosphate <=> GDP-mannose. GTP + D-Mannose 1-phosphate <=> Diphosphate + GDP-mannose (R00885, EC 2.7.7.13). Catalysed by mannose-1-phosphate guanylyltransferase: 101301200, 101307053, 101314646.
(4) GDP-mannose <=> GDP-L-galactose (R00889, EC 5.1.3.18). Catalysed by GDP-D-mannose 3', 5'-epimerase: 101304010.
(5) GDP-L-galactose <=> beta-L-Galactose 1-phosphate. GDP-L-galactose + D-Mannose 1-phosphate <=> beta-L-Galactose 1-phosphate + GDP-mannose (R07678, EC 2.7.7.69). Catalysed by GDP-L-galactose phosphorylase: 101304522, 101307284, 101314355.
(6) beta-L-Galactose 1-phosphate <=> L-Galactose. beta-L-Galactose 1-phosphate + H2O <=> L-Galactose + Orthophosphate (R07674, EC 3.1.3.93). Catalysed by inositol-phosphate phosphatase / L-galactose 1-phosphate phosphatase: 101293560; inositol-phosphate phosphatase / L-galactose 1-phosphate phosphatase / histidinol-phosphatase: 101290997.
(7) L-Galactose <=> L-Galactono-1,4-lactone. L-Galactose + NAD+ <=> L-Galactono-1,4-lactone + NADH + H+ (R07675, EC 1.1.1.316). Catalysed by L-galactose dehydrogenase: 101299720.
(8) L-Galactono-1,4-lactone <=> Ascorbate. L-Galactono-1,4-lactone + 2 Ferricytochrome c <=> Ascorbate + 2 Ferrocytochrome c + 2 H+ (R00640, EC 1.3.2.3). Catalysed by L-galactono-1,4-lactone dehydrogenase: 101296499.

Gibberellin A12 biosynthesis, plants, GAPP => GA12 (module M00927, complete in this genome)
(1) Geranylgeranyl diphosphate <=> ent-Copalyl diphosphate (R02068, EC 5.5.1.13). Catalysed by ent-copalyl diphosphate synthase: 101304451, 101311730, 101312317, 105350378.
(2) ent-Copalyl diphosphate <=> ent-Kaurene. ent-Copalyl diphosphate <=> ent-Kaurene + Diphosphate (R05092, EC 4.2.3.19). Catalysed by ent-kaurene synthase: 101301279, 101301569.
(3) ent-Kaurene <=> Kaur-16-en-18-ol. ent-Kaurene + [Reduced NADPH---hemoprotein reductase] + Oxygen <=> Kaur-16-en-18-ol + [Oxidized NADPH---hemoprotein reductase] + H2O (R06291, EC 1.14.14.86). Catalysed by ent-kaurene oxidase: 101315406.
(4) Kaur-16-en-18-ol <=> Kaur-16-en-18-al. Kaur-16-en-18-ol + [Reduced NADPH---hemoprotein reductase] + Oxygen <=> Kaur-16-en-18-al + [Oxidized NADPH---hemoprotein reductase] + 2 H2O (R06292, EC 1.14.14.86). Catalysed by ent-kaurene oxidase: 101315406.
(5) Kaur-16-en-18-al <=> Kaur-16-en-18-oic acid. Kaur-16-en-18-al + [Reduced NADPH---hemoprotein reductase] + Oxygen <=> Kaur-16-en-18-oic acid + [Oxidized NADPH---hemoprotein reductase] + H2O (R06293, EC 1.14.14.86). Catalysed by ent-kaurene oxidase: 101315406.
(6) Kaur-16-en-18-oic acid <=> ent-7alpha-Hydroxykaur-16-en-19-oic acid. Kaur-16-en-18-oic acid + [Reduced NADPH---hemoprotein reductase] + Oxygen <=> ent-7alpha-Hydroxykaur-16-en-19-oic acid + [Oxidized NADPH---hemoprotein reductase] + H2O (R06294, EC 1.14.14.107). Catalysed by ent-kaurenoic acid monooxygenase: 101296899, 101305225, 101305520, 101310426.
(7) ent-7alpha-Hydroxykaur-16-en-19-oic acid <=> Gibberellin A12 aldehyde. ent-7alpha-Hydroxykaur-16-en-19-oic acid + [Reduced NADPH---hemoprotein reductase] + Oxygen <=> Gibberellin A12 aldehyde + [Oxidized NADPH---hemoprotein reductase] + 2 H2O (R06295, EC 1.14.14.107). Catalysed by ent-kaurenoic acid monooxygenase: 101296899, 101305225, 101305520, 101310426.
(8) Gibberellin A12 aldehyde <=> Gibberellin A12. Gibberellin A12 aldehyde + [Reduced NADPH---hemoprotein reductase] + Oxygen <=> Gibberellin A12 + [Oxidized NADPH---hemoprotein reductase] + H2O (R06297, EC 1.14.14.107). Catalysed by ent-kaurenoic acid monooxygenase: 101296899, 101305225, 101305520, 101310426.

Gibberellin A4/A1 biosynthesis, plants, GA12/GA53 => GA4/GA1 (module M00928, complete in this genome)
(1) Gibberellin A12 <=> Gibberellin A15 open lactone. Gibberellin A12 + 2-Oxoglutarate + Oxygen <=> Gibberellin A15 open lactone + Succinate + CO2 (R06322, EC 1.14.11.12). Catalysed by gibberellin-44 dioxygenase: 101296261, 101306269, 101307058, 101311230.
(2) Gibberellin A15 open lactone <=> Gibberellin A24. Gibberellin A15 open lactone + 2-Oxoglutarate + Oxygen <=> Gibberellin A24 + Succinate + CO2 + H2O (R06323, EC 1.14.11.12). Catalysed by gibberellin-44 dioxygenase: 101296261, 101306269, 101307058, 101311230.
(3) Gibberellin A24 <=> Gibberellin A9. Gibberellin A24 <=> Gibberellin A9 + CO2 (R06326, EC 1.14.11.12). Catalysed by gibberellin-44 dioxygenase: 101296261, 101306269, 101307058, 101311230.
(4) Gibberellin A9 <=> Gibberellin A4. Gibberellin A9 + 2-Oxoglutarate + Oxygen <=> Gibberellin A4 + Succinate + CO2 (R06336, EC 1.14.11.15). Catalysed by gibberellin 3beta-dioxygenase: 101300592, 101300879, 101301165, 101304518, 101307129, 101309023, 101314726.
(5) New starting compound: Gibberellin A53 <=> Gibberellin A44 diacid. Gibberellin A53 + 2-Oxoglutarate + Oxygen <=> Gibberellin A44 diacid + Succinate + CO2 (R05097, EC 1.14.11.12). Catalysed by gibberellin-44 dioxygenase: 101296261, 101306269, 101307058, 101311230.
(6) Gibberellin A44 diacid <=> Gibberellin A19. Gibberellin A44 diacid + 2-Oxoglutarate + Oxygen <=> Gibberellin A19 + Succinate + CO2 + H2O (R03806, EC 1.14.11.12). Catalysed by gibberellin-44 dioxygenase: 101296261, 101306269, 101307058, 101311230.
(7) Gibberellin A19 <=> Gibberellin A20. Gibberellin A19 + 2 2-Oxoglutarate + 2 Oxygen <=> Gibberellin A20 + 3 CO2 + 2 Succinate + H2O (R03807, EC 1.14.11.12). Catalysed by gibberellin-44 dioxygenase: 101296261, 101306269, 101307058, 101311230.
(8) Gibberellin A20 <=> Gibberellin A1. Gibberellin A20 + 2-Oxoglutarate + Oxygen <=> Gibberellin A1 + Succinate + CO2 (R03009, EC 1.14.11.15). Catalysed by gibberellin 3beta-dioxygenase: 101300592, 101300879, 101301165, 101304518, 101307129, 101309023, 101314726.
